matlab (sysbiolux/ISB705MetabolicNetworkModeling): N-glycan degradation
Organism: Homo sapiens
12 reactions and 11 genes.

1. Alpha-Fucosidase, Extracellular (FUCASEe), EC 3.2.1.51
   H2O + Pa6 => L-Fucose + De-Fuc Form Of Pa6  (extracellular space)
   Genes: FUCA2

2. Alpha-Fucosidase, Lysosomal (FUCASEly), EC 3.2.1.51
   H2O + Pa6 => L-Fucose + De-Fuc Form Of Pa6  (lysosome)
   Genes: FUCA1

3. Glycosylasparaginase, Lysosomal (GASNASEly), EC 3.5.1.26
   H2O + De-Fuc Form Of Pa6 => Protein Asparagine + De-Fuc Form Of Pa6 (Wo Peptide Linkage)  (lysosome)
   Genes: AGA

4. Endo-Beta-N-Acetylglucosaminidase, Lysosomal (ENGASEly), EC 3.2.1.96
   H2O + De-Fuc Form Of Pa6 (Wo Peptide Linkage) => N-Acetyl-D-Glucosamine + De-Fuc, Reducing GlcNac Removed Form Of Pa6 (w/o Peptide Linkage)  (lysosome)

5. Sialidase, Lysosomal (SIAASEly), EC 3.2.1.18
   2 H2O + De-Fuc, Reducing GlcNac Removed Form Of Pa6 (w/o Peptide Linkage) => 2 N-Acetylneuraminate + De-Fuc, Reducing GlcNac Removed, De-Sia Form Of Pa6 (W/O Peptide Linkage)  (lysosome)
   Genes: CTSA and GLB1 and GALNS and NEU1
   Evidence: PMID 11550799, 1755850, 1794986, 1953646, 2111707, 3143362, 39554, 7213753, 7575473, 8985184, 9020182, 9054950

6. Beta-Galactosidase, Lysosomal (GALASE1ly), EC 3.2.1.23
   2 H2O + De-Fuc, Reducing GlcNac Removed, De-Sia Form Of Pa6 (W/O Peptide Linkage) => De-Fuc, Reducing GlcNac Removed, De-Sia, De-Gal Form Of Pa6 (W/O Peptide Linkage) + 2 D-Galactose  (lysosome)
   Genes: (CTSA and GLB1 and GALNS and NEU1) or (CTSA and GLB1)
   Evidence: PMID 11550799, 1755850, 1794986, 1953646, 2111707, 3143362, 39554, 7213753, 7575473, 8985184, 9020182, 9054950

7. Beta-N-Acetylhexosaminidase, Lysosomal (AHEXASEly), EC 3.2.1.52
   2 H2O + De-Fuc, Reducing GlcNac Removed, De-Sia, De-Gal Form Of Pa6 (W/O Peptide Linkage) => (Alpha-D-Mannosyl)2-Beta-D-Mannosyl-N-Acetylglucosamine + 2 N-Acetyl-D-Glucosamine  (lysosome)
   Genes: HEXA or HEXB or (HEXA and HEXB)
   Evidence: PMID 10336991, 11707436, 12706724

8. Alpha-Mannosidase, Lysosomal (A_MANASEly), EC 3.2.1.24
   2 H2O + (Alpha-D-Mannosyl)2-Beta-D-Mannosyl-N-Acetylglucosamine => 2 D-Mannose + Beta-1,4-Mannose-N-Acetylglucosamine  (lysosome)
   Genes: MAN2B1
   Evidence: PMID 8910458

9. Beta-Mannosidase, Lysosomal (B_MANNASEly), EC 3.2.1.25
   H2O + Beta-1,4-Mannose-N-Acetylglucosamine => D-Mannose + N-Acetyl-D-Glucosamine  (lysosome)
   Genes: MANBA
   Evidence: PMID 9384606

10. Glycosylasparaginase, Lysosomal (GASNASE2ly), EC 3.5.1.26
   H2O + N-Acetyl-Beta-D-Glucosaminyl-1,2-Alpha-D-Mannosyl-1,3-(N-Acetyl-Beta-D-Glucosaminyl-1,2-Alpha-D-Mannosyl-1,6)-(N-Acetyl-Beta-D-Glucosaminyl-1,4)-Beta-D-Mannosyl-1,4-N-Acetyl-Beta-D-Glucosaminyl-R => Protein Asparagine + N2M2Nmasn (W/O Peptide Linkage)  (lysosome)
   Genes: AGA

11. Endo-Beta-N-Acetylglucosaminidase, Lysosomal (ENGASE2ly), EC 3.2.1.96
   H2O + N2M2Nmasn (W/O Peptide Linkage) => N-Acetyl-D-Glucosamine + Reducing GlcNac Removed Form Of N2M2Nmasn (W/O Peptide)  (lysosome)

12. Beta-N-Acetylhexosaminidase, Lysosomal (AHEXASE2ly), EC 3.2.1.52
   3 H2O + Reducing GlcNac Removed Form Of N2M2Nmasn (W/O Peptide) => (Alpha-D-Mannosyl)2-Beta-D-Mannosyl-N-Acetylglucosamine + 3 N-Acetyl-D-Glucosamine  (lysosome)
   Genes: HEXA or HEXB or (HEXA and HEXB)
   Evidence: PMID 10336991, 11707436, 12706724